One subsystem of GCA_006742065.1 (dienerlab/2026_strain_course), a genome-scale metabolic model of an organism or community that the file does not name: 7 reactions and 9 genes.

reaction | equation | compartment | EC | gene rule | PMID
carbonate hydro-lyase (carbon-dioxide-forming) | H+ + H2CO3 ⇌ H2O + CO2 | cytosol | 4.2.1.1 | AP019716_1_269 | -
3-oxopropanoate:NADP+ oxidoreductase (CoA-malonylating) | NADP + CoA + 3-Oxopropanoate ⇌ H+ + NADPH + Malonyl-CoA | cytosol | 1.2.1.18 | AP019716_1_2358 | -
3-Hydroxypropionyl-CoA hydro-lyase | 3-Hydroxypropanoyl-CoA ⇌ H2O + Acrylyl-CoA | cytosol | 4.2.1.116 | AP019716_1_317 | -
Acetyl-CoA carbon-dioxide ligase | Acetyl-CoA + carboxybiotin → Malonyl-CoA + BIOT | cytosol | 2.1.3.15 | AP019716_1_2524 and AP019716_1_2525 | -
3-hydroxypropionate:NADP+ oxidoreductase | H+ + NADPH + 3-Oxopropanoate → NADP + Hydracrylic acid | cytosol | 1.1.1.298 | AP019716_1_3401 | -
biotin-carboxyl-carrier-protein:carbon-dioxide ligase (ADP-forming) | ATP + H2CO3 + Holo-[carboxylase] → Phosphate + H+ + ADP + Carboxybiotin-carboxyl-carrier protein | cytosol | 6.3.4.14 | AP019716_1_1164 or AP019716_1_2526 or AP019716_1_842 | -
Acetyl-CoA:carbon-dioxide ligase (ADP-forming) | Acetyl-CoA + Carboxybiotin-carboxyl-carrier protein → Malonyl-CoA + Holo-[carboxylase] | cytosol | 2.1.3.15 | AP019716_1_2524 and AP019716_1_2525 | -

Subsystem: glyoxylate assimilation